acIB-AMD-7 (celawson87/reverseEcology): Amino sugar and nucleotide sugar metabolism
Organism: an organism or community that the file does not name
9 reactions and 11 genes.
The model file names no subsystems; reactions are grouped by the subsystem or pathway that their identifiers have in BiGG, VMH, KEGG or MetaCyc, so a group may be only a fragment of its pathway.

1. Acetyl-CoA:D-glucosamine-1-phosphate N-acetyltransferase (rxn03638_c), EC 2.3.1.157
   Acetyl-CoA + D-Glucosamine1-phosphate => CoA + H+ + N-Acetyl-D-glucosamine1-phosphate  (cytosol)
   Genes: acIB-AMD-7_CDS_1848 and acIB-AMD-7_CDS_1848

2. UTP:N-acetyl-alpha-D-glucosamine-1-phosphate uridylyltransferase (rxn00293_c), EC 2.7.7.23
   UTP + N-Acetyl-D-glucosamine1-phosphate <=> PPi + UDP-N-acetylglucosamine  (cytosol)
   Genes: acIB-AMD-7_CDS_1848 and acIB-AMD-7_CDS_1848

3. UDP-N-acetyl-D-glucosamine 4-epimerase (rxn00295_c), EC 5.1.3.2, 5.1.3.7
   UDP-N-acetylglucosamine <=> UDP-N-acetyl-D-galactosamine  (cytosol)
   Genes: acIB-AMD-7_CDS_1511 or acIB-AMD-7_CDS_1181 or acIB-AMD-7_CDS_1512 or acIB-AMD-7_CDS_1516 or acIB-AMD-7_CDS_1519

4. UDP-N-acetyl-D-glucosamine 2-epimerase (rxn00292_c), EC 3.2.1.183, 5.1.3.14
   H2O + UDP-N-acetylglucosamine => UDP + N-Acetyl-D-mannosamine  (cytosol)
   Genes: acIB-AMD-7_CDS_1185

5. N-Acetylneuraminate pyruvate-lyase (pyruvate-phosphorylating) (rxn01316_c), EC 2.5.1.56, 4.1.3.19
   H2O + Phosphoenolpyruvate + N-Acetyl-D-mannosamine => Phosphate + H+ + Neu5Ac  (cytosol)
   Genes: acIB-AMD-7_CDS_1184

6. CTP:N-acylneuraminate cytidylyltransferase (rxn00827_c), EC 2.7.7.43
   CTP + Neu5Ac => PPi + CMP-N-acetylneuraminate  (cytosol)
   Genes: acIB-AMD-7_CDS_1188

7. UDP-N-acetyl-D-glucosamine 2-epimerase (rxn00297_c), EC 5.1.3.14
   UDP-N-acetylglucosamine <=> UDP-N-acetyl-D-mannosamine  (cytosol)
   Genes: acIB-AMD-7_CDS_1185

8. D-Glucosamine 1-phosphate 1,6-phosphomutase (rxn01485_c), EC 5.4.2.10
   D-Glucosamine1-phosphate <=> D-Glucosamine phosphate  (cytosol)
   Genes: acIB-AMD-7_CDS_1433

9. CDPglucose 4,6-hydro-lyase (rxn01750_c), EC 4.2.1.45
   CDP-glucose => H2O + CDP-4-dehydro-6-deoxy-D-glucose  (cytosol)
   Genes: acIB-AMD-7_CDS_991

Genes: acIB-AMD-7_CDS_1848, acIB-AMD-7_CDS_1184, acIB-AMD-7_CDS_1511, acIB-AMD-7_CDS_1181, acIB-AMD-7_CDS_1512, acIB-AMD-7_CDS_1516, acIB-AMD-7_CDS_1519, acIB-AMD-7_CDS_1433, acIB-AMD-7_CDS_1185, acIB-AMD-7_CDS_991, acIB-AMD-7_CDS_1188